One subsystem of Path2Models BMID000000141757, a genome-scale metabolic model of Lactobacillus salivarius (strain UCC118): 1 reaction and 1 gene.
The model assigns no subsystems; reactions are grouped by the KEGG pathway of their KEGG reaction, so a group may be only a fragment of its pathway. Arrows are two-way because the pipeline did not curate directions.

1. (S)-3-Hydroxybutanoyl-CoA:NAD+ oxidoreductase, EC 1.1.1.157, 1.1.1.211, 1.1.1.35
   H(+) + NADH(2-) + acetoacetyl-CoA(4-) <=> (S)-3-hydroxybutanoyl-CoA(4-) + NAD(+)  (intracellular)
   Genes: LSL_0136

Subsystem: Fatty acid degradation